Synechocystis sp. PCC 6803 (krotlkpt/syn6803): genome-scale metabolic model of Synechocystis sp. PCC 6803
File Synechocystis_6803_constrained.xml in the GitHub repository krotlkpt/syn6803.

The model has 920 reactions, 809 metabolites and 783 genes. Metabolites by compartment: cytosol 672, periplasm 41, extracellular space 41, thylakoid membrane 25, cytosolic membrane 16, carboxyzome 9, thylakoid 5.
The model file names no subsystems; reactions are grouped by the subsystem or pathway that their identifiers have in BiGG, VMH, KEGG or MetaCyc, so a group may be only a fragment of its pathway.

Subsystems (reactions, genes):
- Cofactor and Prosthetic Group Biosynthesis: 83, 74
- Reactions with no subsystem: 79, 105
- Cell Envelope Biosynthesis: 66, 31
- Transport: 45, 126
- Nucleotide Salvage Pathway: 41, 22
- Exchange and demand reactions: 38, 0
- Glycerophospholipid metabolism: 29, 10
- Transport, Outer Membrane Porin: 29, 11
- Fatty acid biosynthesis: 28, 13
- Arginine and proline metabolism: 23, 24
- Purine and Pyrimidine Biosynthesis: 22, 23
- Transport, Inner Membrane: 21, 36
- Tyrosine, Tryptophan, and Phenylalanine Metabolism: 18, 19
- Porphyrin and chlorophyll metabolism: 17, 22
- Inorganic Ion Transport and Metabolism: 17, 57
- Glycolysis / Gluconeogenesis: 16, 26
- Pentose phosphate pathway: 13, 15
- Alternate Carbon Metabolism: 12, 15
- Amino Acid Metabolism: 11, 11
- Cofactor and Prosthetic Group Metabolism: 11, 11
- Carotenoid biosynthesis: 11, 8
- Valine, leucine, and isoleucine metabolism: 11, 8
- Sulfolipid Biosynthesis: 10, 2
- Histidine metabolism: 10, 12
- Photosynthesis/respiration: 8, 29
- Citric Acid Cycle: 8, 8
- Nitrogen metabolism: 7, 10
- Threonine and Lysine Metabolism: 7, 8
- Lipopolysaccharide Biosynthesis / Recycling: 7, 7
- Pyrimidine metabolism: 7, 6
- Alanine, aspartate and glutamate metabolism: 6, 8
- Glyoxylate and dicarboxylate metabolism: 6, 5
- Oxidative Phosphorylation: 6, 13
- Cysteine Metabolism: 6, 8
- Glycine and Serine Metabolism: 6, 5
- Ubiquinone and other pterpenoids biosynthesis: 6, 4
- Transport: carboxyzome: 6, 0
- Biotin metabolism: 5, 7
- Folate Metabolism: 5, 7
- Amino acid metabolism: Valine, Leucine and Isoleucine biosynthesis: 5, 5
- Membrane Lipid Metabolism: 5, 9
- Pyruvate metabolism: 5, 5
- Starch and sucrose metabolism: 5, 8
- Galactolipids metabolism: 5, 1
- Amino acids and related molecules: 4, 5
- Methionine Metabolism: 4, 3
- Terpenoid backbone biosynthesis: 4, 3
- Cofactor biosynthesis: Vitamin B12: 4, 5
- Phenylalanine, tyrosine and tryptophan biosynthesis: 3, 4
- Glycine, serine and threonine metabolism: 3, 2
- Alanine and Aspartate Metabolism: 3, 3
- Thiamine metabolism: 3, 4
- Calvin cycle/Pentose phosphate pathway: 3, 4
- Nucleotide Metabolism: 3, 2
- Transport: Thylakoid Membrane: 3, 1
- Vitamin B6 metabolism: 3, 2
- Glutamate metabolism: 2, 3
- Purine metabolism: 2, 8
- Amino acid metabolism: Lysine biosynthesis: 2, 2
- Folate biosynthesis: 2, 3
- ROS Detoxification: 2, 2
- Glutathione metabolism: 2, 3
- Nucleotides: 2, 2
- Amino acid metabolism: Cysteine and Methionine metabolism: 2, 1
- Glyoxylate Metabolism: 2, 5
- Carbohydrate Metabolism: 2, 3
- Fructose and mannose metabolism: 2, 5
- Glycerolipid metabolism: 2, 2
- Glycogen and sucrose metabolism: 2, 2
- Inositol phosphate metabolism: 2, 5
- Lipoic acid metabolism: 2, 3
- Urea cycle/amino group metabolism: 2, 0
- Peptidoglycan biosynthesis: 2, 3
- Murein Recycling: 2, 2
- Methylglyoxal Metabolism: 2, 3
- Steroid biosynthesis: 2, 1
- cyanophycin metabolism: 2, 2
- Terpenoid Biosynthesis: 2, 2
- Transport, Outer Membrane: 2, 7
- Phosphoglycerolipid metabolism: 2, 1
- Amino acid metabolism: Proline and Arginine metabolism: 1, 2
- Cofactor biosynthesis: Biotin biosynthesis: 1, 1
- Cofactor biosynthesis: Folate biosynthesis: 1, 1
- Biomass and maintenance functions: 1, 0
- Inorganic polyphosphates metabolism: 1, 1
- Other: 1, 0
- Redox Metabolism: 1, 1
- formaldehyde oxidation II (glutathione-dependent): 1, 1
- Sulfur Cysteine and methionine metabolism: 1, 1
- UREA CYCLE: 1, 1
- Nucleotide sugars metabolism: 1, 3
- Lipid Metabolism: 1, 1
- Lipopolysaccharide biosynthesis: 1, 1
- enterobacterial common antigen biosynthesis: 1, 1
- poly(ribitol phosphate) wall teichoic acid biosynthesis I (B. subtilis): 1, 1
- Heme Degradation: 1, 1
- Glycolysis/Gluconeogensis/Butanoate metabolism: 1, 3
- Valine, leucine and isoleucine biosynthesis: 1, 2
- NAD Metabolism: 1, 1
- Nicotinate and nicotinamide metabolism: 1, 1
- CoA Biosynthesis: 1, 1
- Cell Wall/Membrane/Envelope Metabolism: 1, 1
- Energy Production and Conversion: 1, 2
- Photosynthesis: 1, 1
- Energy Metabolism: 1, 5
- Pyruvate metabolism/TCA Reactions: 1, 1
- Anaplerotic Reactions: 1, 1
- Photorespiration/Glyoxylate Degredation: 1, 1
- One carbon pool by folate: 1, 1
- Purine metabolism (De novo): 1, 1
- Plastoquinol biosynthesis: 1, 1
- plastoquinol-9 biosynthesis I: 1, 1
- Ubiquinone and other terpenoid-quinone biosynthesis: 1, 1
- Phylloquinone biosynthesis: 1, 3
- Tyrosine metabolism: 1, 1
- Sterol Metabolism: 1, 1
- starch degradation III: 1, 2
- PHB byosynthesis: 1, 1
- Butanoate metabolism: 1, 2
- Cofactor and Prosthetic Group Biosynthesis, Terpenoid backbone biosynthesis: 1, 1
- Cholesterol metabolism: 1, 1
- Cofactor biosynthesis: Thiamine (B1): 1, 1
- Transport, ABC system: 1, 5
- Cofactor and Prosthetic Group Biosynthesis, Porphyrin and Chlorophyll Metabolism: 1, 2
- Vitamins and Cofactor Biosynthesis: 1, 1
- Central Metabolism: 1, 2
- Carbon fixation: 1, 2
- Glutamate metabolism;Nitrogen metabolism;Arginine and proline metabolism: 1, 1
- Amino acid metabolism: Phenylalanine, Tyrosine, Tryptophan biosynthesis: 1, 1
- Galactoglycerolipid metabolism: 1, 1